B_uniformis (behzadk/ParaGEM): Carbohydrates and related molecules
Organism: an organism or community that the file does not name
3 reactions and 1 gene.
The model file names no subsystems; reactions are grouped by the subsystem or pathway that their identifiers have in BiGG, VMH, KEGG or MetaCyc, so a group may be only a fragment of its pathway.

1. Alpha N arabinofuranosidase (LAAF)
   3 H2O + Alpha L Arabinan -> 3 L-Arabinose  (extracellular space)
   Genes: EDO54842_1

2. Methyl cis aconitase (MCA)
   2-Methylcitrate <-> Methylisocitrate  (cytosol)

3. B phosphoglucomutase (PGMT_B), EC 5.4.2.6
   Beta D glucose 6 phosphate <-> Beta D Glucose 1 phosphate  (cytosol)